# Cyanoamino acid metabolism - Francisella tularensis subsp. novicida F6168
KEGG pathway ftd00460
Organism: Francisella tularensis subsp. novicida F6168 (Prokaryotes > Bacteria > other Gammaproteobacteria > Francisella)
Projected from a reference pathway through KEGG orthologs, so not all of it need apply to this organism.
Class: Metabolism > Metabolism of other amino acids

Reactions:
- L-Asparagine => L-Aspartate. L-Asparagine + H2O <=> L-Aspartate + Ammonia (R00485, EC 3.5.1.1). Catalysed by L-asparaginase: ansA (AS84_1433), ansA (AS84_123); L-asparaginase / beta-aspartyl-peptidase: AS84_90, AS84_1309.
- 3-Cyano-L-alanine => gamma-Glutamyl-beta-cyanoalanine. 3-Cyano-L-alanine + L-Glutamate <=> gamma-Glutamyl-beta-cyanoalanine + H2O (R03970, EC 2.3.2.2). Catalysed by gamma-glutamyltranspeptidase / glutathione hydrolase: ggt (AS84_1358).
- 3-Aminopropiononitrile => gamma-Glutamyl-beta-aminopropiononitrile. 3-Aminopropiononitrile + L-Glutamate <=> gamma-Glutamyl-beta-aminopropiononitrile + H2O (R03971, EC 2.3.2.2). Catalysed by gamma-glutamyltranspeptidase / glutathione hydrolase: ggt.
- Glycine <=> L-Serine. 5,10-Methylenetetrahydrofolate + Glycine + H2O <=> Tetrahydrofolate + L-Serine (R00945, EC 2.1.2.1). Catalysed by glycine hydroxymethyltransferase: AS84_1255.
